Metabolic pathways - Massilia endophytica (part 1 of 8)
KEGG pathway meny01100
Organism: Massilia endophytica (Prokaryotes > Bacteria > Betaproteobacteria > Massilia)
Genes are placed on KEGG's reference pathway by orthology. The organism may not use every step.
Class: Pathway map

Fatty acid biosynthesis, elongation (module M00083, complete in this genome):
1) Acetyl-[acyl-carrier protein] + Malonyl-[acyl-carrier protein] <=> Acetoacetyl-[acp]. Acetyl-[acyl-carrier protein] + Malonyl-[acyl-carrier protein] <=> Acetoacetyl-[acp] + CO2 + Acyl-carrier protein (R04355, EC 2.3.1.179). Catalysed by 3-oxoacyl-[acyl-carrier-protein] synthase II: fabF (LSQ66_12330).
2) Acetoacetyl-[acp] <=> (3R)-3-Hydroxybutanoyl-[acyl-carrier protein]. (3R)-3-Hydroxybutanoyl-[acyl-carrier protein] + NADP+ <=> Acetoacetyl-[acp] + NADPH + H+ (R04533, EC 1.1.1.100). Catalysed by 3-oxoacyl-[acyl-carrier protein] reductase: LSQ66_03700, LSQ66_04470, LSQ66_06730, fabG (LSQ66_12340).
3) (3R)-3-Hydroxybutanoyl-[acyl-carrier protein] <=> But-2-enoyl-[acyl-carrier protein]. (3R)-3-Hydroxybutanoyl-[acyl-carrier protein] <=> But-2-enoyl-[acyl-carrier protein] + H2O (R04428, EC 4.2.1.59). Catalysed by 3-hydroxyacyl-[acyl-carrier-protein] dehydratase: fabZ (LSQ66_10465).
4) But-2-enoyl-[acyl-carrier protein] <=> Butyryl-[acp]. Butyryl-[acp] + NAD+ <=> But-2-enoyl-[acyl-carrier protein] + NADH + H+ (R04429, EC 1.3.1.9). Catalysed by enoyl-[acyl-carrier protein] reductase I: fabI (LSQ66_06165). Alternatively: Butyryl-[acp] + NADP+ <=> But-2-enoyl-[acyl-carrier protein] + NADPH + H+ (R04430, EC 1.3.1.10). Catalysed by enoyl-[acyl-carrier protein] reductase I: fabI.
5) Butyryl-[acp] + Malonyl-[acyl-carrier protein] <=> 3-Oxohexanoyl-[acp]. Butyryl-[acp] + Malonyl-[acyl-carrier protein] <=> 3-Oxohexanoyl-[acp] + CO2 + Acyl-carrier protein (R04952, EC 2.3.1.179). Catalysed by 3-oxoacyl-[acyl-carrier-protein] synthase II: fabF.
6) 3-Oxohexanoyl-[acp] <=> (3R)-3-Hydroxyhexanoyl-[acyl-carrier protein]. (3R)-3-Hydroxyhexanoyl-[acyl-carrier protein] + NADP+ <=> 3-Oxohexanoyl-[acp] + NADPH + H+ (R04953, EC 1.1.1.100). Catalysed by 3-oxoacyl-[acyl-carrier protein] reductase: LSQ66_03700, LSQ66_04470, LSQ66_06730, fabG.
7) (3R)-3-Hydroxyhexanoyl-[acyl-carrier protein] <=> trans-Hex-2-enoyl-[acp]. (3R)-3-Hydroxyhexanoyl-[acyl-carrier protein] <=> trans-Hex-2-enoyl-[acp] + H2O (R04954, EC 4.2.1.59). Catalysed by 3-hydroxyacyl-[acyl-carrier-protein] dehydratase: fabZ.
8) trans-Hex-2-enoyl-[acp] <=> Hexanoyl-[acp]. Hexanoyl-[acp] + NAD+ <=> trans-Hex-2-enoyl-[acp] + NADH + H+ (R04955, EC 1.3.1.9). Catalysed by enoyl-[acyl-carrier protein] reductase I: fabI. Alternatively: Hexanoyl-[acp] + NADP+ <=> trans-Hex-2-enoyl-[acp] + NADPH + H+ (R04956, EC 1.3.1.10). Catalysed by enoyl-[acyl-carrier protein] reductase I: fabI.
9) Hexanoyl-[acp] + Malonyl-[acyl-carrier protein] <=> 3-Oxooctanoyl-[acp]. Hexanoyl-[acp] + Malonyl-[acyl-carrier protein] <=> 3-Oxooctanoyl-[acp] + CO2 + Acyl-carrier protein (R04957, EC 2.3.1.179). Catalysed by 3-oxoacyl-[acyl-carrier-protein] synthase II: fabF.
10) 3-Oxooctanoyl-[acp] <=> (3R)-3-Hydroxyoctanoyl-[acyl-carrier protein]. (3R)-3-Hydroxyoctanoyl-[acyl-carrier protein] + NADP+ <=> 3-Oxooctanoyl-[acp] + NADPH + H+ (R04536, EC 1.1.1.100). Catalysed by 3-oxoacyl-[acyl-carrier protein] reductase: LSQ66_03700, LSQ66_04470, LSQ66_06730, fabG.
11) (3R)-3-Hydroxyoctanoyl-[acyl-carrier protein] <=> trans-Oct-2-enoyl-[acp]. (3R)-3-Hydroxyoctanoyl-[acyl-carrier protein] <=> trans-Oct-2-enoyl-[acp] + H2O (R04537, EC 4.2.1.59). Catalysed by 3-hydroxyacyl-[acyl-carrier-protein] dehydratase: fabZ.
12) trans-Oct-2-enoyl-[acp] <=> Octanoyl-[acp]. Octanoyl-[acp] + NAD+ <=> trans-Oct-2-enoyl-[acp] + NADH + H+ (R04958, EC 1.3.1.9). Catalysed by enoyl-[acyl-carrier protein] reductase I: fabI. Alternatively: Octanoyl-[acp] + NADP+ <=> trans-Oct-2-enoyl-[acp] + NADPH + H+ (R04959, EC 1.3.1.10). Catalysed by enoyl-[acyl-carrier protein] reductase I: fabI.
13) Octanoyl-[acp] + Malonyl-[acyl-carrier protein] <=> 3-Oxodecanoyl-[acp]. Octanoyl-[acp] + Malonyl-[acyl-carrier protein] <=> 3-Oxodecanoyl-[acp] + CO2 + Acyl-carrier protein (R04960, EC 2.3.1.179). Catalysed by 3-oxoacyl-[acyl-carrier-protein] synthase II: fabF.
14) 3-Oxodecanoyl-[acp] <=> (3R)-3-Hydroxydecanoyl-[acyl-carrier protein]. (3R)-3-Hydroxydecanoyl-[acyl-carrier protein] + NADP+ <=> 3-Oxodecanoyl-[acp] + NADPH (R04534, EC 1.1.1.100). Catalysed by 3-oxoacyl-[acyl-carrier protein] reductase: LSQ66_03700, LSQ66_04470, LSQ66_06730, fabG.
15) (3R)-3-Hydroxydecanoyl-[acyl-carrier protein] <=> trans-Dec-2-enoyl-[acp]. (3R)-3-Hydroxydecanoyl-[acyl-carrier protein] <=> trans-Dec-2-enoyl-[acp] + H2O (R04535, EC 4.2.1.59). Catalysed by 3-hydroxyacyl-[acyl-carrier-protein] dehydratase: fabZ.
16) trans-Dec-2-enoyl-[acp] <=> Decanoyl-[acp]. Decanoyl-[acp] + NAD+ <=> trans-Dec-2-enoyl-[acp] + NADH + H+ (R04961, EC 1.3.1.9). Catalysed by enoyl-[acyl-carrier protein] reductase I: fabI. Alternatively: Decanoyl-[acp] + NADP+ <=> trans-Dec-2-enoyl-[acp] + NADPH + H+ (R04962, EC 1.3.1.10). Catalysed by enoyl-[acyl-carrier protein] reductase I: fabI.
17) Decanoyl-[acp] + Malonyl-[acyl-carrier protein] <=> 3-Oxododecanoyl-[acp]. Decanoyl-[acp] + Malonyl-[acyl-carrier protein] <=> 3-Oxododecanoyl-[acp] + CO2 + Acyl-carrier protein (R04963, EC 2.3.1.179). Catalysed by 3-oxoacyl-[acyl-carrier-protein] synthase II: fabF.
18) 3-Oxododecanoyl-[acp] <=> (3R)-3-Hydroxydodecanoyl-[acyl-carrier protein]. (3R)-3-Hydroxydodecanoyl-[acyl-carrier protein] + NADP+ <=> 3-Oxododecanoyl-[acp] + NADPH + H+ (R04964, EC 1.1.1.100). Catalysed by 3-oxoacyl-[acyl-carrier protein] reductase: LSQ66_03700, LSQ66_04470, LSQ66_06730, fabG.
19) (3R)-3-Hydroxydodecanoyl-[acyl-carrier protein] <=> trans-Dodec-2-enoyl-[acp]. (3R)-3-Hydroxydodecanoyl-[acyl-carrier protein] <=> trans-Dodec-2-enoyl-[acp] + H2O (R04965, EC 4.2.1.59). Catalysed by 3-hydroxyacyl-[acyl-carrier-protein] dehydratase: fabZ.
20) trans-Dodec-2-enoyl-[acp] <=> Dodecanoyl-[acyl-carrier protein]. Dodecanoyl-[acyl-carrier protein] + NAD+ <=> trans-Dodec-2-enoyl-[acp] + NADH + H+ (R04724, EC 1.3.1.9). Catalysed by enoyl-[acyl-carrier protein] reductase I: fabI. Alternatively: Dodecanoyl-[acyl-carrier protein] + NADP+ <=> trans-Dodec-2-enoyl-[acp] + NADPH + H+ (R04725, EC 1.3.1.10). Catalysed by enoyl-[acyl-carrier protein] reductase I: fabI.
21) Dodecanoyl-[acyl-carrier protein] + Malonyl-[acyl-carrier protein] <=> 3-Oxotetradecanoyl-[acp]. Dodecanoyl-[acyl-carrier protein] + Malonyl-[acyl-carrier protein] <=> 3-Oxotetradecanoyl-[acp] + CO2 + Acyl-carrier protein (R04726, EC 2.3.1.179). Catalysed by 3-oxoacyl-[acyl-carrier-protein] synthase II: fabF.
22) 3-Oxotetradecanoyl-[acp] <=> (3R)-3-Hydroxytetradecanoyl-[acyl-carrier protein]. (3R)-3-Hydroxytetradecanoyl-[acyl-carrier protein] + NADP+ <=> 3-Oxotetradecanoyl-[acp] + NADPH + H+ (R04566, EC 1.1.1.100). Catalysed by 3-oxoacyl-[acyl-carrier protein] reductase: LSQ66_03700, LSQ66_04470, LSQ66_06730, fabG.
23) (3R)-3-Hydroxytetradecanoyl-[acyl-carrier protein] <=> trans-Tetradec-2-enoyl-[acp]. (3R)-3-Hydroxytetradecanoyl-[acyl-carrier protein] <=> trans-Tetradec-2-enoyl-[acp] + H2O (R04568, EC 4.2.1.59). Catalysed by 3-hydroxyacyl-[acyl-carrier-protein] dehydratase: fabZ.
24) trans-Tetradec-2-enoyl-[acp] <=> Tetradecanoyl-[acp]. Tetradecanoyl-[acp] + NAD+ <=> trans-Tetradec-2-enoyl-[acp] + NADH + H+ (R04966, EC 1.3.1.9). Catalysed by enoyl-[acyl-carrier protein] reductase I: fabI. Alternatively: Tetradecanoyl-[acp] + NADP+ <=> trans-Tetradec-2-enoyl-[acp] + NADPH + H+ (R04967, EC 1.3.1.10). Catalysed by enoyl-[acyl-carrier protein] reductase I: fabI.
25) Tetradecanoyl-[acp] + Malonyl-[acyl-carrier protein] <=> 3-Oxohexadecanoyl-[acp]. Tetradecanoyl-[acp] + Malonyl-[acyl-carrier protein] <=> 3-Oxohexadecanoyl-[acp] + CO2 + Acyl-carrier protein (R04968, EC 2.3.1.179). Catalysed by 3-oxoacyl-[acyl-carrier-protein] synthase II: fabF.
26) 3-Oxohexadecanoyl-[acp] <=> (3R)-3-Hydroxypalmitoyl-[acyl-carrier protein]. (3R)-3-Hydroxypalmitoyl-[acyl-carrier protein] + NADP+ <=> 3-Oxohexadecanoyl-[acp] + NADPH + H+ (R04543, EC 1.1.1.100). Catalysed by 3-oxoacyl-[acyl-carrier protein] reductase: LSQ66_03700, LSQ66_04470, LSQ66_06730, fabG.
27) (3R)-3-Hydroxypalmitoyl-[acyl-carrier protein] <=> trans-Hexadec-2-enoyl-[acp]. (3R)-3-Hydroxypalmitoyl-[acyl-carrier protein] <=> trans-Hexadec-2-enoyl-[acp] + H2O (R04544, EC 4.2.1.59). Catalysed by 3-hydroxyacyl-[acyl-carrier-protein] dehydratase: fabZ.
28) trans-Hexadec-2-enoyl-[acp] <=> Hexadecanoyl-[acp]. Hexadecanoyl-[acp] + NAD+ <=> trans-Hexadec-2-enoyl-[acp] + NADH + H+ (R04969, EC 1.3.1.9). Catalysed by enoyl-[acyl-carrier protein] reductase I: fabI. Alternatively: Hexadecanoyl-[acp] + NADP+ <=> trans-Hexadec-2-enoyl-[acp] + NADPH + H+ (R04970, EC 1.3.1.10). Catalysed by enoyl-[acyl-carrier protein] reductase I: fabI.

beta-Oxidation (module M00087, complete in this genome):
1) Palmitoyl-CoA <=> trans-Hexadec-2-enoyl-CoA. Palmitoyl-CoA + FAD <=> trans-Hexadec-2-enoyl-CoA + FADH2 (R01279, EC 1.3.8.7, 1.3.8.8). Catalysed by acyl-CoA dehydrogenase: LSQ66_03835, LSQ66_05925; long-chain-acyl-CoA dehydrogenase: LSQ66_02035.
2) trans-Hexadec-2-enoyl-CoA <=> (S)-3-Hydroxyhexadecanoyl-CoA. (S)-3-Hydroxyhexadecanoyl-CoA <=> trans-Hexadec-2-enoyl-CoA + H2O (R04738, EC 4.2.1.17). Catalysed by 3-hydroxyacyl-CoA dehydrogenase / enoyl-CoA hydratase / 3-hydroxybutyryl-CoA epimerase: LSQ66_02045.
3) (S)-3-Hydroxyhexadecanoyl-CoA <=> 3-Oxopalmitoyl-CoA. (S)-3-Hydroxyhexadecanoyl-CoA + NAD+ <=> 3-Oxopalmitoyl-CoA + NADH + H+ (R04737, EC 1.1.1.35). Catalysed by 3-hydroxyacyl-CoA dehydrogenase / enoyl-CoA hydratase / 3-hydroxybutyryl-CoA epimerase: LSQ66_02045; 3-hydroxyacyl-CoA dehydrogenase: LSQ66_08805, LSQ66_24270.
4) 3-Oxopalmitoyl-CoA <=> Tetradecanoyl-CoA + Acetyl-CoA. Tetradecanoyl-CoA + Acetyl-CoA <=> CoA + 3-Oxopalmitoyl-CoA (R03991, EC 2.3.1.16). Catalysed by acetyl-CoA acyltransferase: LSQ66_09255, LSQ66_24280.
5) Tetradecanoyl-CoA <=> trans-Tetradec-2-enoyl-CoA. Tetradecanoyl-CoA + FAD <=> trans-Tetradec-2-enoyl-CoA + FADH2 (R03990, EC 1.3.8.7, 1.3.8.8). Catalysed by acyl-CoA dehydrogenase: LSQ66_03835, LSQ66_05925; long-chain-acyl-CoA dehydrogenase: LSQ66_02035.
6) trans-Tetradec-2-enoyl-CoA <=> (S)-3-Hydroxytetradecanoyl-CoA. (S)-3-Hydroxytetradecanoyl-CoA <=> trans-Tetradec-2-enoyl-CoA + H2O (R04740, EC 4.2.1.17). Catalysed by 3-hydroxyacyl-CoA dehydrogenase / enoyl-CoA hydratase / 3-hydroxybutyryl-CoA epimerase: LSQ66_02045.
7) (S)-3-Hydroxytetradecanoyl-CoA <=> 3-Oxotetradecanoyl-CoA. (S)-3-Hydroxytetradecanoyl-CoA + NAD+ <=> 3-Oxotetradecanoyl-CoA + NADH (R04739, EC 1.1.1.35). Catalysed by 3-hydroxyacyl-CoA dehydrogenase / enoyl-CoA hydratase / 3-hydroxybutyryl-CoA epimerase: LSQ66_02045; 3-hydroxyacyl-CoA dehydrogenase: LSQ66_08805, LSQ66_24270.
8) 3-Oxotetradecanoyl-CoA <=> Lauroyl-CoA + Acetyl-CoA. Lauroyl-CoA + Acetyl-CoA <=> CoA + 3-Oxotetradecanoyl-CoA (R03858, EC 2.3.1.16). Catalysed by acetyl-CoA acyltransferase: LSQ66_09255, LSQ66_24280.
9) Lauroyl-CoA <=> 2-trans-Dodecenoyl-CoA. Lauroyl-CoA + FAD <=> 2-trans-Dodecenoyl-CoA + FADH2 (R03857, EC 1.3.8.7, 1.3.8.8). Catalysed by acyl-CoA dehydrogenase: LSQ66_03835, LSQ66_05925; long-chain-acyl-CoA dehydrogenase: LSQ66_02035.
10) 2-trans-Dodecenoyl-CoA <=> (S)-3-Hydroxydodecanoyl-CoA. (S)-3-Hydroxydodecanoyl-CoA <=> 2-trans-Dodecenoyl-CoA + H2O (R04170, EC 4.2.1.17). Catalysed by 3-hydroxyacyl-CoA dehydrogenase / enoyl-CoA hydratase / 3-hydroxybutyryl-CoA epimerase: LSQ66_02045.
11) (S)-3-Hydroxydodecanoyl-CoA <=> 3-Oxododecanoyl-CoA. (S)-3-Hydroxydodecanoyl-CoA + NAD+ <=> 3-Oxododecanoyl-CoA + NADH + H+ (R04741, EC 1.1.1.35). Catalysed by 3-hydroxyacyl-CoA dehydrogenase / enoyl-CoA hydratase / 3-hydroxybutyryl-CoA epimerase: LSQ66_02045; 3-hydroxyacyl-CoA dehydrogenase: LSQ66_08805, LSQ66_24270.
12) 3-Oxododecanoyl-CoA <=> Decanoyl-CoA + Acetyl-CoA. Decanoyl-CoA + Acetyl-CoA <=> CoA + 3-Oxododecanoyl-CoA (R04742, EC 2.3.1.16). Catalysed by acetyl-CoA acyltransferase: LSQ66_09255, LSQ66_24280.
13) Decanoyl-CoA <=> trans-Dec-2-enoyl-CoA. Decanoyl-CoA + FAD <=> trans-Dec-2-enoyl-CoA + FADH2 (R04754, EC 1.3.8.7, 1.3.8.8). Catalysed by acyl-CoA dehydrogenase: LSQ66_03835, LSQ66_05925; long-chain-acyl-CoA dehydrogenase: LSQ66_02035.
14) trans-Dec-2-enoyl-CoA <=> (S)-Hydroxydecanoyl-CoA. (S)-Hydroxydecanoyl-CoA <=> trans-Dec-2-enoyl-CoA + H2O (R04744, EC 4.2.1.17). Catalysed by 3-hydroxyacyl-CoA dehydrogenase / enoyl-CoA hydratase / 3-hydroxybutyryl-CoA epimerase: LSQ66_02045.
15) (S)-Hydroxydecanoyl-CoA <=> 3-Oxodecanoyl-CoA. (S)-Hydroxydecanoyl-CoA + NAD+ <=> 3-Oxodecanoyl-CoA + NADH + H+ (R04743, EC 1.1.1.35). Catalysed by 3-hydroxyacyl-CoA dehydrogenase: LSQ66_08805, LSQ66_24270.
16) 3-Oxodecanoyl-CoA <=> Octanoyl-CoA + Acetyl-CoA. Octanoyl-CoA + Acetyl-CoA <=> CoA + 3-Oxodecanoyl-CoA (R03778, EC 2.3.1.16). Catalysed by acetyl-CoA acyltransferase: LSQ66_09255, LSQ66_24280.
17) Octanoyl-CoA <=> trans-Oct-2-enoyl-CoA. Octanoyl-CoA + FAD <=> trans-Oct-2-enoyl-CoA + FADH2 (R03777, EC 1.3.8.7, 1.3.8.8). Catalysed by acyl-CoA dehydrogenase: LSQ66_03835, LSQ66_05925; long-chain-acyl-CoA dehydrogenase: LSQ66_02035.
18) trans-Oct-2-enoyl-CoA <=> (S)-3-Hydroxyoctanoyl-CoA. (S)-3-Hydroxyoctanoyl-CoA <=> trans-Oct-2-enoyl-CoA + H2O (R04746, EC 4.2.1.17). Catalysed by 3-hydroxyacyl-CoA dehydrogenase / enoyl-CoA hydratase / 3-hydroxybutyryl-CoA epimerase: LSQ66_02045.
19) (S)-3-Hydroxyoctanoyl-CoA <=> 3-Oxooctanoyl-CoA. (S)-3-Hydroxyoctanoyl-CoA + NAD+ <=> 3-Oxooctanoyl-CoA + NADH + H+ (R04745, EC 1.1.1.35). Catalysed by 3-hydroxyacyl-CoA dehydrogenase / enoyl-CoA hydratase / 3-hydroxybutyryl-CoA epimerase: LSQ66_02045; 3-hydroxyacyl-CoA dehydrogenase: LSQ66_08805, LSQ66_24270.
20) 3-Oxooctanoyl-CoA <=> Hexanoyl-CoA + Acetyl-CoA. Hexanoyl-CoA + Acetyl-CoA <=> CoA + 3-Oxooctanoyl-CoA (R04747, EC 2.3.1.16). Catalysed by acetyl-CoA acyltransferase: LSQ66_09255, LSQ66_24280.
21) Hexanoyl-CoA <=> trans-Hex-2-enoyl-CoA. Hexanoyl-CoA + FAD <=> trans-Hex-2-enoyl-CoA + FADH2 (R04751, EC 1.3.8.1, 1.3.8.7, 1.3.8.8). Catalysed by butyryl-CoA dehydrogenase: LSQ66_22495; acyl-CoA dehydrogenase: LSQ66_03835, LSQ66_05925; long-chain-acyl-CoA dehydrogenase: LSQ66_02035.
22) trans-Hex-2-enoyl-CoA <=> (S)-Hydroxyhexanoyl-CoA. (S)-Hydroxyhexanoyl-CoA <=> trans-Hex-2-enoyl-CoA + H2O (R04749, EC 4.2.1.17). Catalysed by 3-hydroxyacyl-CoA dehydrogenase / enoyl-CoA hydratase / 3-hydroxybutyryl-CoA epimerase: LSQ66_02045.
23) (S)-Hydroxyhexanoyl-CoA <=> 3-Oxohexanoyl-CoA. (S)-Hydroxyhexanoyl-CoA + NAD+ <=> 3-Oxohexanoyl-CoA + NADH + H+ (R04748, EC 1.1.1.35). Catalysed by 3-hydroxyacyl-CoA dehydrogenase / enoyl-CoA hydratase / 3-hydroxybutyryl-CoA epimerase: LSQ66_02045; 3-hydroxyacyl-CoA dehydrogenase: LSQ66_08805, LSQ66_24270.
24) 3-Oxohexanoyl-CoA <=> Butanoyl-CoA + Acetyl-CoA. Acetyl-CoA + Butanoyl-CoA <=> CoA + 3-Oxohexanoyl-CoA (R01177, EC 2.3.1.16, 2.3.1.9). Catalysed by acetyl-CoA C-acetyltransferase: LSQ66_02040, LSQ66_21205, LSQ66_22505; acetyl-CoA acyltransferase: LSQ66_09255, LSQ66_24280.
25) Butanoyl-CoA <=> Crotonoyl-CoA. Butanoyl-CoA + FAD <=> FADH2 + Crotonoyl-CoA (R01175, EC 1.3.8.1, 1.3.8.7). Catalysed by butyryl-CoA dehydrogenase: LSQ66_22495; acyl-CoA dehydrogenase: LSQ66_03835, LSQ66_05925.
26) Crotonoyl-CoA <=> (S)-3-Hydroxybutanoyl-CoA. (S)-3-Hydroxybutanoyl-CoA <=> Crotonoyl-CoA + H2O (R03026, EC 4.2.1.17). Catalysed by 3-hydroxyacyl-CoA dehydrogenase / enoyl-CoA hydratase / 3-hydroxybutyryl-CoA epimerase: LSQ66_02045.
27) (S)-3-Hydroxybutanoyl-CoA <=> Acetoacetyl-CoA. (S)-3-Hydroxybutanoyl-CoA + NAD+ <=> Acetoacetyl-CoA + NADH + H+ (R01975, EC 1.1.1.35). Catalysed by 3-hydroxyacyl-CoA dehydrogenase / enoyl-CoA hydratase / 3-hydroxybutyryl-CoA epimerase: LSQ66_02045; 3-hydroxyacyl-CoA dehydrogenase: LSQ66_08805, LSQ66_24270.
28) Acetoacetyl-CoA <=> Acetyl-CoA. 2 Acetyl-CoA <=> CoA + Acetoacetyl-CoA (R00238, EC 2.3.1.16, 2.3.1.9). Catalysed by acetyl-CoA C-acetyltransferase: LSQ66_02040, LSQ66_21205, LSQ66_22505; acetyl-CoA acyltransferase: LSQ66_09255, LSQ66_24280.

Tetrahydrofolate biosynthesis, GTP => THF (module M00126, complete in this genome):
1) GTP <=> Formamidopyrimidine nucleoside triphosphate. GTP + H2O <=> Formamidopyrimidine nucleoside triphosphate (R00428, EC 3.5.4.16). Catalysed by GTP cyclohydrolase IA: folE (LSQ66_23090).
2) Formamidopyrimidine nucleoside triphosphate <=> 2,5-Diaminopyrimidine nucleoside triphosphate. Formamidopyrimidine nucleoside triphosphate + H2O <=> 2,5-Diaminopyrimidine nucleoside triphosphate + Formate (R05046, EC 3.5.4.16). Catalysed by GTP cyclohydrolase IA: folE.
3) 2,5-Diaminopyrimidine nucleoside triphosphate <=> 2,5-Diamino-6-(5'-triphosphoryl-3',4'-trihydroxy-2'-oxopentyl)-amino-4-oxopyrimidine (R05048, EC 3.5.4.16). Catalysed by GTP cyclohydrolase IA: folE.
4) 2,5-Diamino-6-(5'-triphosphoryl-3',4'-trihydroxy-2'-oxopentyl)-amino-4-oxopyrimidine <=> 7,8-Dihydroneopterin 3'-triphosphate. 7,8-Dihydroneopterin 3'-triphosphate + H2O <=> 2,5-Diamino-6-(5'-triphosphoryl-3',4'-trihydroxy-2'-oxopentyl)-amino-4-oxopyrimidine (R04639, EC 3.5.4.16). Catalysed by GTP cyclohydrolase IA: folE.
5) 7,8-Dihydroneopterin 3'-triphosphate <=> Dihydroneopterin phosphate. 7,8-Dihydroneopterin 3'-triphosphate + H2O <=> Dihydroneopterin phosphate + Diphosphate (R04638, EC 3.6.1.67). Catalysed by dihydroneopterin triphosphate diphosphatase: nudB (LSQ66_24230).
6) Dihydroneopterin phosphate <=> 7,8-Dihydroneopterin. Reaction R04621. No gene is listed for this step.
- Alternative to steps 5-6: 7,8-Dihydroneopterin 3'-triphosphate <=> 7,8-Dihydroneopterin. 7,8-Dihydroneopterin 3'-triphosphate + 3 H2O <=> 7,8-Dihydroneopterin + 3 Orthophosphate (R04620, EC 3.1.3.1). Catalysed by alkaline phosphatase: LSQ66_18060, LSQ66_18065; alkaline phosphatase D: LSQ66_20030.
7) 7,8-Dihydroneopterin <=> 6-(Hydroxymethyl)-7,8-dihydropterin. 7,8-Dihydroneopterin <=> Glycolaldehyde + 6-(Hydroxymethyl)-7,8-dihydropterin (R03504, EC 4.1.2.25). Catalysed by 7,8-dihydroneopterin aldolase/epimerase/oxygenase: LSQ66_20350.
8) 6-(Hydroxymethyl)-7,8-dihydropterin <=> 6-Hydroxymethyl-7,8-dihydropterin diphosphate. ATP + 6-(Hydroxymethyl)-7,8-dihydropterin <=> AMP + 6-Hydroxymethyl-7,8-dihydropterin diphosphate (R03503, EC 2.7.6.3). Catalysed by 2-amino-4-hydroxy-6-hydroxymethyldihydropteridine diphosphokinase: folK (LSQ66_18990).
9) From the product of step 7: 6-(Hydroxymethyl)-7,8-dihydropterin <=> Dihydropteroate. 6-(Hydroxymethyl)-7,8-dihydropterin + 4-Aminobenzoate <=> Dihydropteroate + H2O (R03066, EC 2.5.1.15). Catalysed by dihydropteroate synthase: folP (LSQ66_06385).
10) From the product of step 8: 6-Hydroxymethyl-7,8-dihydropterin diphosphate <=> Dihydropteroate. 6-Hydroxymethyl-7,8-dihydropterin diphosphate + 4-Aminobenzoate <=> Diphosphate + Dihydropteroate (R03067, EC 2.5.1.15). Catalysed by dihydropteroate synthase: folP.
11) Dihydropteroate <=> Dihydrofolate. ATP + Dihydropteroate + L-Glutamate <=> ADP + Orthophosphate + Dihydrofolate (R02237, EC 6.3.2.12, 6.3.2.17). Catalysed by dihydrofolate synthase / folylpolyglutamate synthase: folC (LSQ66_14625).
12) Dihydrofolate <=> Tetrahydrofolate. Tetrahydrofolate + NAD+ <=> Dihydrofolate + NADH + H+ (R00936, EC 1.5.1.3). Catalysed by dihydrofolate reductase: LSQ66_08245. Alternatively: Tetrahydrofolate + NADP+ <=> Dihydrofolate + NADPH + H+ (R00939, EC 1.5.1.3). Catalysed by dihydrofolate reductase: LSQ66_08245.

Citrate cycle (TCA cycle, Krebs cycle) (module M00009, complete in this genome):
1) Acetyl-CoA + Oxaloacetate <=> Citrate. Citrate + CoA <=> Acetyl-CoA + H2O + Oxaloacetate (R00351, EC 2.3.3.1, 2.3.3.5). Catalysed by citrate synthase: LSQ66_09570, gltA (LSQ66_13985); 2-methylcitrate synthase: prpC (LSQ66_04180).
2) Citrate <=> Isocitrate. Citrate <=> cis-Aconitate + H2O (R01325, EC 4.2.1.3). Catalysed by aconitate hydratase A / 2-methylisocitrate dehydratase: acnA (LSQ66_14035). Then: Isocitrate <=> cis-Aconitate + H2O (R01900, EC 4.2.1.3). Catalysed by aconitate hydratase A / 2-methylisocitrate dehydratase: acnA. Alternatively: Citrate <=> Isocitrate (R01324, EC 4.2.1.3). Catalysed by aconitate hydratase A / 2-methylisocitrate dehydratase: acnA.
3) Isocitrate <=> 2-Oxoglutarate. Isocitrate + NADP+ <=> Oxalosuccinate + NADPH + H+ (R01899, EC 1.1.1.42). Catalysed by isocitrate dehydrogenase: icd (LSQ66_04120). Then: Oxalosuccinate <=> 2-Oxoglutarate + CO2 (R00268, EC 1.1.1.42). Catalysed by isocitrate dehydrogenase: icd. Alternatively: Isocitrate + NADP+ <=> 2-Oxoglutarate + CO2 + NADPH + H+ (R00267, EC 1.1.1.42). Catalysed by isocitrate dehydrogenase: icd.
4) 2-Oxoglutarate + Enzyme N6-(lipoyl)lysine => [Dihydrolipoyllysine-residue succinyltransferase] S-succinyldihydrolipoyllysine. 2-Oxoglutarate + Thiamin diphosphate <=> 3-Carboxy-1-hydroxypropyl-ThPP + CO2 (R00621, EC 1.2.4.2). Catalysed by 2-oxoglutarate dehydrogenase E1 component: LSQ66_13970. Then: 3-Carboxy-1-hydroxypropyl-ThPP + Enzyme N6-(lipoyl)lysine <=> [Dihydrolipoyllysine-residue succinyltransferase] S-succinyldihydrolipoyllysine + Thiamin diphosphate (R03316, EC 1.2.4.2). Catalysed by 2-oxoglutarate dehydrogenase E1 component: LSQ66_13970. Alternatively: 2-Oxoglutarate + Enzyme N6-(lipoyl)lysine <=> [Dihydrolipoyllysine-residue succinyltransferase] S-succinyldihydrolipoyllysine + CO2 (R01700, EC 1.2.4.2). Catalysed by 2-oxoglutarate dehydrogenase E1 component: LSQ66_13970.
5) [Dihydrolipoyllysine-residue succinyltransferase] S-succinyldihydrolipoyllysine => Succinyl-CoA + Enzyme N6-(dihydrolipoyl)lysine. Succinyl-CoA + Enzyme N6-(dihydrolipoyl)lysine <=> CoA + [Dihydrolipoyllysine-residue succinyltransferase] S-succinyldihydrolipoyllysine (R02570, EC 2.3.1.61). Catalysed by 2-oxoglutarate dehydrogenase E2 component (dihydrolipoamide succinyltransferase): odhB (LSQ66_13965).
6) Enzyme N6-(dihydrolipoyl)lysine <=> Enzyme N6-(lipoyl)lysine. Enzyme N6-(dihydrolipoyl)lysine + NAD+ <=> Enzyme N6-(lipoyl)lysine + NADH + H+ (R07618, EC 1.8.1.4). Catalysed by dihydrolipoyl dehydrogenase: lpdA (LSQ66_10140), lpdA (LSQ66_13955), lpdA (LSQ66_16270), LSQ66_22760.
7) Succinyl-CoA <=> Succinate. ATP + Succinate + CoA <=> ADP + Orthophosphate + Succinyl-CoA (R00405, EC 6.2.1.5). Catalysed by succinyl-CoA synthetase alpha subunit: sucD (LSQ66_18890); succinyl-CoA synthetase beta subunit: sucC (LSQ66_18895).
8) Succinate <=> Fumarate. Quinone + Succinate <=> Hydroquinone + Fumarate (R02164, EC 1.3.5.1). Catalysed by succinate dehydrogenase flavoprotein subunit: sdhA (LSQ66_14000); succinate dehydrogenase iron-sulfur subunit: LSQ66_13995; succinate dehydrogenase cytochrome b subunit: sdhC (LSQ66_14010); succinate dehydrogenase membrane anchor subunit: sdhD (LSQ66_14005).
9) Fumarate <=> (S)-Malate. (S)-Malate <=> Fumarate + H2O (R01082, EC 4.2.1.2). Catalysed by fumarate hydratase, class I: LSQ66_02680; fumarate hydratase, class II: fumC (LSQ66_03280).
10) (S)-Malate <=> Oxaloacetate. (S)-Malate + NAD+ <=> Oxaloacetate + NADH + H+ (R00342, EC 1.1.1.37). Catalysed by malate dehydrogenase: LSQ66_14020.

Valine/isoleucine biosynthesis, pyruvate => valine / 2-oxobutanoate => isoleucine (module M00019, complete in this genome):
1) Pyruvate <=> (S)-2-Acetolactate. (S)-2-Acetolactate + CO2 <=> 2 Pyruvate (R00226, EC 2.2.1.6). Catalysed by acetolactate synthase I/II/III large subunit: LSQ66_01530, LSQ66_09565, LSQ66_13385; acetolactate synthase I/III small subunit: ilvN (LSQ66_13380).
2) (S)-2-Acetolactate <=> 3-Hydroxy-3-methyl-2-oxobutanoic acid (R05071, EC 1.1.1.86). Catalysed by ketol-acid reductoisomerase: ilvC (LSQ66_13375).
3) 3-Hydroxy-3-methyl-2-oxobutanoic acid => (R)-2,3-Dihydroxy-3-methylbutanoate. (R)-2,3-Dihydroxy-3-methylbutanoate + NADP+ <=> 3-Hydroxy-3-methyl-2-oxobutanoic acid + NADPH + H+ (R04440, EC 1.1.1.86). Catalysed by ketol-acid reductoisomerase: ilvC.
- Alternative to steps 2-3: (S)-2-Acetolactate => (R)-2,3-Dihydroxy-3-methylbutanoate. (R)-2,3-Dihydroxy-3-methylbutanoate + NADP+ <=> (S)-2-Acetolactate + NADPH + H+ (R04439, EC 1.1.1.86). Catalysed by ketol-acid reductoisomerase: ilvC.
4) (R)-2,3-Dihydroxy-3-methylbutanoate <=> 3-Methyl-2-oxobutanoic acid. (R)-2,3-Dihydroxy-3-methylbutanoate <=> 3-Methyl-2-oxobutanoic acid + H2O (R04441, EC 4.2.1.9). Catalysed by dihydroxy-acid dehydratase: ilvD (LSQ66_16335).
5) 3-Methyl-2-oxobutanoic acid <=> L-Valine. L-Valine + 2-Oxoglutarate <=> 3-Methyl-2-oxobutanoic acid + L-Glutamate (R01214, EC 2.6.1.42). Catalysed by branched-chain amino acid aminotransferase: LSQ66_05055.
6) New starting compound: 2-Oxobutanoate <=> (S)-2-Aceto-2-hydroxybutanoate. Pyruvate + 2-Oxobutanoate <=> (S)-2-Aceto-2-hydroxybutanoate + CO2 (R08648, EC 2.2.1.6). Catalysed by acetolactate synthase I/II/III large subunit: LSQ66_01530, LSQ66_09565, LSQ66_13385; acetolactate synthase I/III small subunit: ilvN.
7) (S)-2-Aceto-2-hydroxybutanoate <=> (R)-3-Hydroxy-3-methyl-2-oxopentanoate (R05069, EC 1.1.1.86). Catalysed by ketol-acid reductoisomerase: ilvC.
8) (R)-3-Hydroxy-3-methyl-2-oxopentanoate => (R)-2,3-Dihydroxy-3-methylpentanoate. (R)-2,3-Dihydroxy-3-methylpentanoate + NADP+ <=> (R)-3-Hydroxy-3-methyl-2-oxopentanoate + NADPH + H+ (R05068, EC 1.1.1.86). Catalysed by ketol-acid reductoisomerase: ilvC.
9) (R)-2,3-Dihydroxy-3-methylpentanoate <=> (S)-3-Methyl-2-oxopentanoic acid. (R)-2,3-Dihydroxy-3-methylpentanoate <=> (S)-3-Methyl-2-oxopentanoic acid + H2O (R05070, EC 4.2.1.9). Catalysed by dihydroxy-acid dehydratase: ilvD.
10) (S)-3-Methyl-2-oxopentanoic acid <=> L-Isoleucine. L-Isoleucine + 2-Oxoglutarate <=> (S)-3-Methyl-2-oxopentanoic acid + L-Glutamate (R02199, EC 2.6.1.42). Catalysed by branched-chain amino acid aminotransferase: LSQ66_05055.

De novo purine biosynthesis, PRPP + glutamine => IMP (module M00048, complete in this genome):
1) 5-Phospho-alpha-D-ribose 1-diphosphate + L-Glutamine <=> 5-Phosphoribosylamine. 5-Phosphoribosylamine + Diphosphate + L-Glutamate <=> L-Glutamine + 5-Phospho-alpha-D-ribose 1-diphosphate + H2O (R01072, EC 2.4.2.14). Catalysed by amidophosphoribosyltransferase: purF (LSQ66_14610).
2) 5-Phosphoribosylamine <=> 5'-Phosphoribosylglycinamide. ATP + 5-Phosphoribosylamine + Glycine <=> ADP + Orthophosphate + 5'-Phosphoribosylglycinamide (R04144, EC 6.3.4.13). Catalysed by phosphoribosylamine---glycine ligase: purD (LSQ66_16865).
3) 5'-Phosphoribosylglycinamide <=> 5'-Phosphoribosyl-N-formylglycinamide. 10-Formyltetrahydrofolate + 5'-Phosphoribosylglycinamide <=> Tetrahydrofolate + 5'-Phosphoribosyl-N-formylglycinamide (R04325, EC 2.1.2.2). Catalysed by phosphoribosylglycinamide formyltransferase 1: purN (LSQ66_16155).
4) 5'-Phosphoribosyl-N-formylglycinamide <=> 2-(Formamido)-N1-(5'-phosphoribosyl)acetamidine. ATP + 5'-Phosphoribosyl-N-formylglycinamide + L-Glutamine + H2O <=> ADP + Orthophosphate + 2-(Formamido)-N1-(5'-phosphoribosyl)acetamidine + L-Glutamate (R04463, EC 6.3.5.3). Catalysed by phosphoribosylformylglycinamidine synthase: purL (LSQ66_08725).
5) 2-(Formamido)-N1-(5'-phosphoribosyl)acetamidine <=> Aminoimidazole ribotide. ATP + 2-(Formamido)-N1-(5'-phosphoribosyl)acetamidine <=> ADP + Orthophosphate + Aminoimidazole ribotide (R04208, EC 6.3.3.1). Catalysed by phosphoribosylformylglycinamidine cyclo-ligase: purM (LSQ66_18965).
6) Aminoimidazole ribotide <=> 5-Carboxyamino-1-(5-phospho-D-ribosyl)imidazole. ATP + Aminoimidazole ribotide + HCO3- <=> ADP + Orthophosphate + 5-Carboxyamino-1-(5-phospho-D-ribosyl)imidazole (R07404, EC 6.3.4.18). Catalysed by 5-(carboxyamino)imidazole ribonucleotide synthase: LSQ66_02140.
7) 5-Carboxyamino-1-(5-phospho-D-ribosyl)imidazole <=> 1-(5-Phospho-D-ribosyl)-5-amino-4-imidazolecarboxylate (R07405, EC 5.4.99.18). Catalysed by 5-(carboxyamino)imidazole ribonucleotide mutase: purE (LSQ66_02135).
8) 1-(5-Phospho-D-ribosyl)-5-amino-4-imidazolecarboxylate <=> 1-(5'-Phosphoribosyl)-5-amino-4-(N-succinocarboxamide)-imidazole. ATP + 1-(5-Phospho-D-ribosyl)-5-amino-4-imidazolecarboxylate + L-Aspartate <=> ADP + Orthophosphate + 1-(5'-Phosphoribosyl)-5-amino-4-(N-succinocarboxamide)-imidazole (R04591, EC 6.3.2.6). Catalysed by phosphoribosylaminoimidazole-succinocarboxamide synthase: LSQ66_18780.
9) 1-(5'-Phosphoribosyl)-5-amino-4-(N-succinocarboxamide)-imidazole <=> 1-(5'-Phosphoribosyl)-5-amino-4-imidazolecarboxamide. 1-(5'-Phosphoribosyl)-5-amino-4-(N-succinocarboxamide)-imidazole <=> Fumarate + 1-(5'-Phosphoribosyl)-5-amino-4-imidazolecarboxamide (R04559, EC 4.3.2.2). Catalysed by adenylosuccinate lyase: purB (LSQ66_19775).
10) 1-(5'-Phosphoribosyl)-5-amino-4-imidazolecarboxamide <=> 1-(5'-Phosphoribosyl)-5-formamido-4-imidazolecarboxamide. 10-Formyltetrahydrofolate + 1-(5'-Phosphoribosyl)-5-amino-4-imidazolecarboxamide <=> Tetrahydrofolate + 1-(5'-Phosphoribosyl)-5-formamido-4-imidazolecarboxamide (R04560, EC 2.1.2.3). Catalysed by phosphoribosylaminoimidazolecarboxamide formyltransferase / IMP cyclohydrolase: purH (LSQ66_00950).
11) 1-(5'-Phosphoribosyl)-5-formamido-4-imidazolecarboxamide <=> IMP. IMP + H2O <=> 1-(5'-Phosphoribosyl)-5-formamido-4-imidazolecarboxamide (R01127, EC 3.5.4.10). Catalysed by phosphoribosylaminoimidazolecarboxamide formyltransferase / IMP cyclohydrolase: purH.

Heme biosynthesis, plants and bacteria, glutamate => heme (module M00121, complete in this genome):
1) L-Glutamate <=> L-Glutamyl-tRNA(Glu). tRNA(Glu) + L-Glutamate + ATP <=> L-Glutamyl-tRNA(Glu) + Diphosphate + AMP (R05578, EC 6.1.1.17). Catalysed by glutamyl-tRNA synthetase: gltX (LSQ66_12590).
2) L-Glutamyl-tRNA(Glu) <=> (S)-4-Amino-5-oxopentanoate. L-Glutamyl-tRNA(Glu) + NADPH + H+ <=> (S)-4-Amino-5-oxopentanoate + tRNA(Glu) + NADP+ (R04109, EC 1.2.1.70). Catalysed by glutamyl-tRNA reductase: hemA (LSQ66_21245).
3) (S)-4-Amino-5-oxopentanoate <=> 5-Aminolevulinate. 5-Aminolevulinate <=> (S)-4-Amino-5-oxopentanoate (R02272, EC 5.4.3.8). Catalysed by glutamate-1-semialdehyde 2,1-aminomutase: hemL (LSQ66_17855).
4) 5-Aminolevulinate <=> Porphobilinogen. 2 5-Aminolevulinate <=> Porphobilinogen + 2 H2O (R00036, EC 4.2.1.24). Catalysed by porphobilinogen synthase: hemB (LSQ66_23880).
5) Porphobilinogen <=> Hydroxymethylbilane. 4 Porphobilinogen + H2O <=> Hydroxymethylbilane + 4 Ammonia (R00084, EC 2.5.1.61). Catalysed by hydroxymethylbilane synthase: hemC (LSQ66_05480).
6) Hydroxymethylbilane <=> Uroporphyrinogen III. Hydroxymethylbilane <=> Uroporphyrinogen III + H2O (R03165, EC 4.2.1.75). Catalysed by uroporphyrinogen-III synthase: LSQ66_05485; uroporphyrinogen III methyltransferase / synthase: LSQ66_05490.
7) Uroporphyrinogen III <=> Coproporphyrinogen III. Uroporphyrinogen III <=> Coproporphyrinogen III + 4 CO2 (R03197, EC 4.1.1.37). Catalysed by uroporphyrinogen decarboxylase: hemE (LSQ66_22745).
8) Coproporphyrinogen III <=> Protoporphyrinogen IX. Coproporphyrinogen III + Oxygen <=> Protoporphyrinogen IX + 2 CO2 + 2 H2O (R03220, EC 1.3.3.3). Catalysed by coproporphyrinogen III oxidase: hemF (LSQ66_16870). Alternatively: Coproporphyrinogen III + 2 S-Adenosyl-L-methionine <=> Protoporphyrinogen IX + 2 CO2 + 2 L-Methionine + 2 5'-Deoxyadenosine (R06895, EC 1.3.98.3). Catalysed by oxygen-independent coproporphyrinogen III oxidase: hemN (LSQ66_21995), hemN (LSQ66_22170).
